Histidine metabolism in Saccharomyces cerevisiae S288C
Subsystem of The Consensus Genome-Scale Metabolic Model of Yeast (hongzhonglu/digital_cell_course), a genome-scale metabolic model of Saccharomyces cerevisiae S288C. It holds 10 reactions and 7 genes.

reaction | equation | compartment | EC | gene rule | PMID
ATP phosphoribosyltransferase | ATP + PRPP -> 5-phosphoribosyl-ATP + diphosphate | cytoplasm | 2.4.2.17 | HIS1 [YER055C] | -
phosphoribosyl-ATP pyrophosphatase | 5-phosphoribosyl-ATP + H2O -> 1-(5-phosphoribosyl)-5'-AMP + diphosphate + H+ | cytoplasm | 1.1.1.23, 3.5.4.19, 3.6.1.31 | HIS4 [YCL030C] | -
phosphoribosyl-AMP cyclohydrolase | 1-(5-phosphoribosyl)-5'-AMP + H2O -> 1-(5-phospho-D-ribosyl)-5-[(5-phospho-D-ribosylamino)methylideneamino]imidazole-4-carboxamide | cytoplasm | 1.1.1.23, 3.5.4.19, 3.6.1.31 | HIS4 [YCL030C] | 7049842
1-(5-phosphoribosyl)-5-[(5-phosphoribosylamino)methylideneamino)imidazole-4-carboxamide isomerase | 1-(5-phospho-D-ribosyl)-5-[(5-phospho-D-ribosylamino)methylideneamino]imidazole-4-carboxamide -> 5-[(5-phospho-1-deoxy-D-ribulos-1-ylamino)methylideneamino]-1-(5-phospho-D-ribosyl)imidazole-4-carboxamide | cytoplasm | 5.3.1.16 | HIS6 [YIL020C] | -
Imidazole-glycerol-3-phosphate synthase | 5-[(5-phospho-1-deoxy-D-ribulos-1-ylamino)methylideneamino]-1-(5-phospho-D-ribosyl)imidazole-4-carboxamide + L-glutamine -> AICAR + D-erythro-1-(imidazol-4-yl)glycerol 3-phosphate + H+ + L-glutamate | cytoplasm | 2.4.2.-, 4.1.3.- | HIS7 [YBR248C] | -
imidazoleglycerol-phosphate dehydratase | D-erythro-1-(imidazol-4-yl)glycerol 3-phosphate -> 3-(imidazol-4-yl)-2-oxopropyl dihydrogen phosphate + H2O | cytoplasm | 4.2.1.19 | HIS3 [YOR202W] | -
histidinol-phosphate transaminase | 3-(imidazol-4-yl)-2-oxopropyl dihydrogen phosphate + L-glutamate -> 2-oxoglutarate + L-histidinol phosphate | cytoplasm | 2.6.1.9 | HIS5 [YIL116W] | -
histidinol-phosphatase | H2O + L-histidinol phosphate -> L-histidinol + phosphate | cytoplasm | 3.1.3.15 | HIS2 [YFR025C] | -
histidinol dehydrogenase | H2O + L-histidinol + 2 NAD -> 3 H+ + L-histidine + 2 NADH | cytoplasm | 1.1.1.23, 3.5.4.19, 3.6.1.31 | HIS4 [YCL030C] | -
raffinose invertase | H2O + raffinose -> D-fructose + melibiose | extracellular | - | - | 4967422

Genes: HIS6, HIS1, HIS4, HIS2, HIS5, HIS7, HIS3